Toluene degradation - Mesorhizobium sp. J8
KEGG pathway mesj00623
Organism: Mesorhizobium sp. J8 (Prokaryotes > Bacteria > Alphaproteobacteria > Mesorhizobium)
Derived from the reference map by orthology, which does not show that the pathway is active here.
Class: Metabolism > Xenobiotics biodegradation and metabolism

Reactions:
- 3-Chloro-2-methyldienelactone => 3-Chloro-2-methylmaleylacetate. 3-Chloro-2-methyldienelactone + H2O <=> 3-Chloro-2-methylmaleylacetate (R09220, EC 3.1.1.45). Catalysed by carboxymethylenebutenolidase: MJ8_42310.
- 2-Chloro-5-methyl-cis-dienelactone => 2-Chloro-5-methylmaleylacetate. 2-Chloro-5-methyl-cis-dienelactone + H2O <=> 2-Chloro-5-methylmaleylacetate (R09222, EC 3.1.1.45). Catalysed by carboxymethylenebutenolidase: MJ8_42310.
- 2-Chloro-5-methylmaleylacetate => 5-Methylmaleylacetate. 2-Chloro-5-methylmaleylacetate + NADH + H+ <=> 5-Methylmaleylacetate + NAD+ + Hydrochloric acid (R09223, EC 1.3.1.32). Catalysed by maleylacetate reductase: MJ8_44820.
- 5-Methylmaleylacetate => 2-Methyl-3-oxoadipate. 5-Methylmaleylacetate + NADH + H+ <=> 2-Methyl-3-oxoadipate + NAD+ (R09224, EC 1.3.1.32). Catalysed by maleylacetate reductase: MJ8_44820.
